CS_bin_18_pep (JianfengLiu1/Biohydrogen_GEMs_iMeta): Glyoxylate and dicarboxylate metabolism
Organism: an organism or community that the file does not name
3 reactions and 5 genes.
The model file names no subsystems; reactions are grouped by the subsystem or pathway that their identifiers have in BiGG, VMH, KEGG or MetaCyc, so a group may be only a fragment of its pathway.

1. Glycolate oxidase, EC 1.1.3.15
   Glycolate + O2 -> Glyoxylate + Hydrogen peroxide  (cytosol)
   Genes: CS_bin_18_GM002405 or (CS_bin_18_GM002403 and CS_bin_18_GM002404) or (CS_bin_18_GM002403 and CS_bin_18_GM002404 and CS_bin_18_GM002405)
   Rhea 25311, 25312; KEGG R00475; MetaNetX MNXR100338

2. Glyoxylate oxidase
   Glyoxylate + H2O + NAD+ -> 2 H+ + NADH + Oxalate  (cytosol)
   Genes: CS_bin_18_GM001233
   MetaNetX MNXR100304

3. Tartronate semialdehyde reductase (NADP)
   2-Hydroxy-3-oxopropanoate + H+ + NADPH -> (R)-Glycerate + NADP+  (cytosol)
   Genes: CS_bin_18_GM000837